# Cardiolipin Biosynthesis CL(i-14:0/15:0/16:0/i-18:0) (SMP0232986, PW234731)

Organism: Homo sapiens
Category: Metabolite Pathway / Metabolic

## Reactions among these elements
1. Dihydroxyacetone phosphate + NADH => Glycerol 3-phosphate + NAD; enzyme: Glycerol-3-phosphate dehydrogenase [NAD(+)], cytoplasmic (GPD1)
2. Isotetradecanoyl-CoA + Glycerol 3-phosphate => Coenzyme A + LysoPA(i-14:0/0:0); enzyme: Glycerol-3-phosphate acyltransferase (GPAM)

## Proteins
Glycerol-3-phosphate dehydrogenase [NAD(+)], cytoplasmic (GPD1, P21695); 1-Acyl-sn-glycerol-3-phosphate acyltransferase epsilon (AGPAT5, Q9NUQ2); Phosphatidate cytidylyltransferase 2 (CDS2, O95674); CDP-diacylglycerol--glycerol-3-phosphate 3-phosphatidyltransferase, mitochondrial (PGS1, Q32NB8); Phosphatidylglycerophosphatase and protein-tyrosine phosphatase 1 (PTPMT1, Q8WUK0); Cardiolipin synthase (CRLS1, Q9UJA2); Glycerol-3-phosphate acyltransferase

## Genes in the diagram
GPAM

## Metabolites
Coenzyme A; Cytidine monophosphate; Cytidine triphosphate; Dihydroxyacetone phosphate; Glycerol 3-phosphate; Hydrogen Ion; Isotetradecanoyl-CoA; LysoPA(i-14:0/0:0); NAD; NADH; Pentadecanoyl-CoA; PG(16:0/16:0); Phosphate; Pyrophosphate; Water

## Description
Cardiolipin (CL) is an important component of the inner mitochondrial membrane where it constitutes about 20% of the total lipid composition. It is essential for the optimal function of numerous enzymes that are involved in mitochondrial energy metabolism (Wikipedia). Cardiolipin biosynthesis occurs mainly in the mitochondria, but there also exists an alternative synthesis route for CDP-diacylglycerol that takes place in the endoplasmic reticulum. This second route may supplement this pathway. All membrane-localized enzymes are coloured dark green in the image. First, dihydroxyacetone phosphate (or glycerone phosphate) from glycolysis is used by the cytosolic enzyme glycerol-3-phosphate dehydrogenase [NAD(+)] to synthesize sn-glycerol 3-phosphate. Second, the mitochondrial outer membrane enzyme glycerol-3-phosphate acyltransferase esterifies an acyl-group to the sn-1 position of sn-glycerol 3-phosphate to form 1-acyl-sn-glycerol 3-phosphate (lysophosphatidic acid or LPA). Third, the enzyme 1-acyl-sn-glycerol-3-phosphate acyltransferase converts LPA into phosphatidic acid (PA or 1,2-diacyl-sn-glycerol 3-phosphate) by esterifying an acyl-group to the sn-2 position of the glycerol backbone. PA is then transferred to the inner mitochondrial membrane to continue cardiolipin synthesis. Fourth, magnesium-dependent phosphatidate cytidylyltransferase catalyzes the conversion of PA into CDP-diacylglycerol. Fifth, CDP-diacylglycerol--glycerol-3-phosphate 3-phosphatidyltransferase synthesizes phosphatidylglycerophosphate (PGP). Sixth, phosphatidylglycerophosphatase and protein-tyrosine phosphatase dephosphorylates PGP to form phosphatidylglycerol (PG). Last, cardiolipin synthase catalyzes the synthesis of cardiolipin by transferring a phosphatidyl group from a second CDP-diacylglycerol to PG. It requires a divalent metal cation cofactor.

## References
PMID 16678169, PMID 21173190, PMID 22409430, PMID 16460752, PMID 24549054, PMID 7772607, PMID 14702039, PMID 17974005